Biosynthesis of cofactors - Rohdeia mirabilis Pla163
KEGG pathway rmj01240
Organism: Rohdeia mirabilis Pla163
Genes are placed on KEGG's reference pathway by orthology. The organism may not use every step.
Only part of this genome's gene assignments is listed here.
Class: Pathway map

Reactions:
GTP => 2,5-Diamino-6-(5-phospho-D-ribosylamino)pyrimidin-4(3H)-one. GTP + 4 H2O <=> Formate + 2,5-Diamino-6-(5-phospho-D-ribosylamino)pyrimidin-4(3H)-one + 2 Orthophosphate (R00425, EC 3.5.4.25). Catalysed by 3,4-dihydroxy 2-butanone 4-phosphate synthase / GTP cyclohydrolase II: ribBA (Pla163_35890).
D-Ribulose 5-phosphate => L-3,4-Dihydroxybutan-2-one 4-phosphate. D-Ribulose 5-phosphate <=> L-3,4-Dihydroxybutan-2-one 4-phosphate + Formate (R07281, EC 4.1.99.12). Catalysed by 3,4-dihydroxy 2-butanone 4-phosphate synthase / GTP cyclohydrolase II: ribBA.
UDP-glucose => UDP-glucuronate. UDP-glucose + H2O + 2 NAD+ <=> UDP-glucuronate + 2 NADH + 2 H+ (R00286, EC 1.1.1.22). Catalysed by UDPglucose 6-dehydrogenase: tuaD (Pla163_34500).
(S)-Dihydroorotate => Orotate. (S)-Dihydroorotate + NAD+ <=> Orotate + H+ + NADH (R01869, EC 1.3.1.14). Catalysed by dihydroorotate dehydrogenase electron transfer subunit: pyrK (Pla163_32870); dihydroorotate dehydrogenase (NAD+) catalytic subunit: pyrD (Pla163_22830).
Orotate + 5-Phospho-alpha-D-ribose 1-diphosphate => Orotidine 5'-phosphate. Orotidine 5'-phosphate + Diphosphate <=> Orotate + 5-Phospho-alpha-D-ribose 1-diphosphate (R01870, EC 2.4.2.10). Catalysed by orotate phosphoribosyltransferase: pyrE (Pla163_34090).
L-Methionine => S-Adenosyl-L-methionine. Orthophosphate + Diphosphate + S-Adenosyl-L-methionine <=> ATP + L-Methionine + H2O (R00177, EC 2.5.1.6). Catalysed by S-adenosylmethionine synthetase: metK (Pla163_22790).
